L-arginine biosynthesis I (via L-ornithine) in an organism or community that the file does not name
Subsystem of output_orthofinder_from_UTI89 (PaulineGHG/aucomana), a genome-scale metabolic model of an organism or community that the file does not name. It holds 4 reactions and 5 genes.

reaction | equation | compartment | EC | gene rule | PMID
carbamoyl-phosphate synthase | 2 ATP + hydrogencarbonate + L-glutamine + H2O => L-glutamate + carbamoyl phosphate + 2 ADP + phosphate + 2 H+ | cytosol | - | (SF0030) or (SF0029) | -
ornithine carbamoyltransferase | L-ornithine + carbamoyl phosphate <=> H+ + L-citrulline + phosphate | cytosol | - | (SF4235) or (SF4235) | -
argininosuccinate synthetase | L-aspartate + ATP + L-citrulline => H+ + L-arginino-succinate + diphosphate + AMP | cytosol | - | SF3213 | -
argininosuccinate lyase | L-arginino-succinate <=> fumarate + L-arginine | cytosol | - | SF4037 | -